Nitrotoluene degradation in Mycolicibacterium flavescens
Subsystem of 1776.13 (emmamglass/ProbioticsAndWomensHealth), a genome-scale metabolic model of Mycolicibacterium flavescens. It holds 4 reactions and 3 genes.
The model file names no subsystems; reactions are grouped by the subsystem or pathway that their identifiers have in BiGG, VMH, KEGG or MetaCyc, so a group may be only a fragment of its pathway.
Identifiers like msa:Mycsm_00165 are KEGG genes, often of other species, which seem to stand in for this genome's matching genes.

- 2,4-Diamino-6-nitrotoluene + Acetyl-CoA => 4-Acetamido-2-amino-6-nitrotoluene + CoA in the cytosol. acetyl-CoA:2,4-diamino-6-nitrotoluene N-acetyltransferase (EC 2.3.1.5), encoded by msa:Mycsm_00165.
- Trinitrotoluene + 2 NADPH + 2 H+ <=> 4-Hydroxylamino-2,6-dinitrotoluene + H2O + 2 NADP in the cytosol. rxn07804 (EC 1.-.-.-), encoded by kpul:GXN76_14630 or cug:C1N91_12375.
- 2 NADH + 2 H+ + Trinitrotoluene <=> H2O + 2 NAD + 4-Hydroxylamino-2,6-dinitrotoluene in the cytosol. rxn07807 (EC 1.-.-.-), encoded by kpul:GXN76_14630 or cug:C1N91_12375.
- 2 NADH + 2 H+ + Trinitrotoluene <=> 2-Hydroxylamino-4,6-dinitrotoluene + H2O + 2 NAD in the cytosol. rxn07832 (EC 1.-.-.-), encoded by kpul:GXN76_14630 or cug:C1N91_12375.

Genes: msa:Mycsm_00165, kpul:GXN76_14630, cug:C1N91_12375